# Histidine metabolism - Chryseobacterium sp. PCH239
KEGG pathway chrh00340
Organism: Chryseobacterium sp. PCH239 (Prokaryotes > Bacteria > Bacteroidota > Chryseobacterium)
Genes are placed on KEGG's reference pathway by orthology. The organism may not use every step.
Class: Metabolism > Amino acid metabolism

Histidine biosynthesis, PRPP => histidine (module M00026, complete in this genome)
1) 5-Phospho-alpha-D-ribose 1-diphosphate <=> 1-(5-Phospho-D-ribosyl)-ATP. 1-(5-Phospho-D-ribosyl)-ATP + Diphosphate <=> ATP + 5-Phospho-alpha-D-ribose 1-diphosphate (R01071, EC 2.4.2.17). Catalysed by ATP phosphoribosyltransferase: KBP46_03700.
2) 1-(5-Phospho-D-ribosyl)-ATP => Phosphoribosyl-AMP. 1-(5-Phospho-D-ribosyl)-ATP + H2O <=> Phosphoribosyl-AMP + Diphosphate (R04035, EC 3.6.1.31). Catalysed by phosphoribosyl-AMP cyclohydrolase / phosphoribosyl-ATP pyrophosphohydrolase: KBP46_03665.
3) Phosphoribosyl-AMP => 5-(5-Phospho-D-ribosylaminoformimino)-1-(5-phosphoribosyl)-imidazole-4-carboxamide. Phosphoribosyl-AMP + H2O <=> 5-(5-Phospho-D-ribosylaminoformimino)-1-(5-phosphoribosyl)-imidazole-4-carboxamide (R04037, EC 3.5.4.19). Catalysed by phosphoribosyl-AMP cyclohydrolase / phosphoribosyl-ATP pyrophosphohydrolase: KBP46_03665.
4) 5-(5-Phospho-D-ribosylaminoformimino)-1-(5-phosphoribosyl)-imidazole-4-carboxamide <=> N-(5'-Phospho-D-1'-ribulosylformimino)-5-amino-1-(5''-phospho-D-ribosyl)-4-imidazolecarboxamide (R04640, EC 5.3.1.16). Catalysed by phosphoribosylformimino-5-aminoimidazole carboxamide ribotide isomerase: hisA (KBP46_03675).
5) N-(5'-Phospho-D-1'-ribulosylformimino)-5-amino-1-(5''-phospho-D-ribosyl)-4-imidazolecarboxamide => D-erythro-1-(Imidazol-4-yl)glycerol 3-phosphate. N-(5'-Phospho-D-1'-ribulosylformimino)-5-amino-1-(5''-phospho-D-ribosyl)-4-imidazolecarboxamide + L-Glutamine <=> D-erythro-1-(Imidazol-4-yl)glycerol 3-phosphate + 1-(5'-Phosphoribosyl)-5-amino-4-imidazolecarboxamide + L-Glutamate (R04558, EC 4.3.2.10). Catalysed by imidazole glycerol-phosphate synthase subunit HisF: hisF (KBP46_03670); imidazole glycerol-phosphate synthase subunit HisH: hisH (KBP46_03680).
6) D-erythro-1-(Imidazol-4-yl)glycerol 3-phosphate => 3-(Imidazol-4-yl)-2-oxopropyl phosphate. D-erythro-1-(Imidazol-4-yl)glycerol 3-phosphate <=> 3-(Imidazol-4-yl)-2-oxopropyl phosphate + H2O (R03457, EC 4.2.1.19). Catalysed by imidazoleglycerol-phosphate dehydratase / histidinol-phosphatase: hisB (KBP46_03685).
7) 3-(Imidazol-4-yl)-2-oxopropyl phosphate <=> L-Histidinol phosphate. L-Histidinol phosphate + 2-Oxoglutarate <=> 3-(Imidazol-4-yl)-2-oxopropyl phosphate + L-Glutamate (R03243, EC 2.6.1.9). Catalysed by histidinol-phosphate aminotransferase: hisC (KBP46_03690).
8) L-Histidinol phosphate => L-Histidinol. L-Histidinol phosphate + H2O <=> L-Histidinol + Orthophosphate (R03013, EC 3.1.3.15). Catalysed by imidazoleglycerol-phosphate dehydratase / histidinol-phosphatase: hisB.
9) L-Histidinol => L-Histidinal. L-Histidinol + NAD+ <=> L-Histidinal + NADH + H+ (R03012, EC 1.1.1.23). Catalysed by histidinol dehydrogenase: hisD (KBP46_03695).
10) L-Histidinal => L-Histidine. L-Histidinal + H2O + NAD+ <=> L-Histidine + NADH + H+ (R01163, EC 1.1.1.23). Catalysed by histidinol dehydrogenase: hisD.

Histidine degradation, histidine => N-formiminoglutamate => glutamate (module M00045, complete in this genome)
1) L-Histidine => Urocanate. L-Histidine <=> Urocanate + Ammonia (R01168, EC 4.3.1.3). Catalysed by histidine ammonia-lyase: hutH (KBP46_11475), KBP46_16810.
2) Urocanate => 4-Imidazolone-5-propanoate. 4-Imidazolone-5-propanoate <=> Urocanate + H2O (R02914, EC 4.2.1.49). Catalysed by urocanate hydratase: KBP46_00480.
3) 4-Imidazolone-5-propanoate => N-Formimino-L-glutamate. 4-Imidazolone-5-propanoate + H2O <=> N-Formimino-L-glutamate (R02288, EC 3.5.2.7). Catalysed by imidazolonepropionase: KBP46_17845.
4) N-Formimino-L-glutamate => N-Formyl-L-glutamate. Reaction R02286. No gene is listed for this step.
5) N-Formyl-L-glutamate => L-Glutamate. Reaction R00525. No gene is listed for this step.
  Alternative to steps 4-5: N-Formimino-L-glutamate => L-Glutamate. N-Formimino-L-glutamate + H2O <=> L-Glutamate + Formamide (R02285, EC 3.5.3.8). Catalysed by formiminoglutamase: hutG (KBP46_17850).

Further reactions
  L-Histidine => Hercynine. L-Histidine + 3 S-Adenosyl-L-methionine + H+ <=> Hercynine + 3 S-Adenosyl-L-homocysteine (R01169, EC 2.1.1.44). Catalysed by L-histidine Nalpha-methyltransferase: KBP46_22020.
  Imidazole-4-acetaldehyde => Imidazole-4-acetate. Imidazole-4-acetaldehyde + NAD+ + H2O <=> Imidazole-4-acetate + NADH + H+ (R04065, EC 1.2.1.3). Catalysed by aldehyde dehydrogenase (NAD+): KBP46_01950, KBP46_05480.

Modules complete in this genome
  Histidine biosynthesis, PRPP => histidine (M00026)
  Histidine degradation, histidine => N-formiminoglutamate => glutamate (M00045)
